A KEGG organism pathway
Organism: Helicobacter pylori F57 (Prokaryotes > Bacteria > Campylobacterota > Helicobacter)
Projected from a reference pathway through KEGG orthologs, so not all of it need apply to this organism.

## Interactions and regulation (reference wiring, genes placed by orthology)
- Molybdate is linked to the complex of modD-N + modB-N + modA-frg (relation type not given).
- L-Cystine is linked to the complex of HPF57_0948 [tcyB] + HPF57_0949 [tcyA] (relation type not given).
- Lipoprotein is linked to the complex of ybbA + lolE (relation type not given).
- Lipopolysaccharide is linked to the complex of yhbG + HPF57_1413 [lptG] + HPF57_1054 [lptF] (relation type not given).
- Betaine/Choline/L-Proline is linked to the complex of proV + proWX (relation type not given).
- D-Methionine is linked to the complex of abc + HPF57_1512 [metI] + yaeC (relation type not given).
- Dipeptide/Heme/5-Aminolevulinate is linked to the complex of dppF + dppD + dppC + dppB + dppA (relation type not given).
- Phospholipid is linked to the complex of HPF57_1380 [mlaF] + HPF57_1381 [mlaE] + HPF57_1379 [mlaD] (relation type not given).

## Genes
- modA-frg (HPF57_0500): molybdenum ABC transporter ModA fragment [K02020]
- modB-N (HPF57_0501): molybdenum ABC transporter ModB, split, N terminus part [K02018]
- modD-N (HPF57_0503): molybdenum ABC transporter ModD, split, N terminus part [K02017; EC 7.3.2.5]
- proWX (HPF57_0840): osmoprotection protein [K05845, K05846]
- proV (HPF57_0841): osmoprotection protein [K05847; EC 7.6.2.9]
- HPF57_1379: ABC transport system substrate binding protein [K02067]
- HPF57_1381: hypothetical protein [K02066]
- HPF57_1380: ABC transporter ATP-binding protein [K02065]
- HPF57_0949: ABC-type polar amino acid transport, periplasmic component [K02424]
- HPF57_0948: amino acid ABC transporter permease [K10009]
- yaeC (HPF57_1499): outer membrane protein [K02073]
- HPF57_1512: ABC transporter, permease protein [K02072]
- abc (HPF57_1511): ABC transporter, ATP-binding protein [K02071]
- dppA (HPF57_0352): periplasmic dipeptide-binding protein [K12368]
- dppB (HPF57_0353): dipeptide permease protein [K12369]
- dppC (HPF57_0354): dipeptide permease protein [K12370]
- dppD (HPF57_0355): dipeptide ABC transporter, ATP-binding protein [K12371]
- dppF (HPF57_0356): dipeptide transport system atp-binding protein [K12372]
- HPF57_1211: hypothetical protein [K13893]
- HPF57_1210: putative peptide ABC transporter, ATP-binding protein [K13894]
- HPF57_0270: oligopeptide permease integral membrane protein [K13895]
- oppD (HPF57_0269): oligopeptide permease ATPase protein [K13896]
- lolE (HPF57_0808): lipoprotein release system transmembrane protein [K09808]
- ybbA (HPF57_0198): ABC transporter, ATP-binding protein [K09810; EC 7.6.2.-]
- HPF57_1054: hypothetical protein [K07091]
- HPF57_1413: hypothetical protein [K11720]
- yhbG (HPF57_0737): putative abc transporter, ATP-binding protein [K06861; EC 7.5.2.5]
- ftsX (HPF57_0770): cell division membrane protein [K09811]
- ftsE (HPF57_0769): cell division protein [K09812]
- msbA (HPF57_0418): multidrug resistance protein [K11085; EC 7.5.2.6]

This pathway is ABC transporters - Helicobacter pylori F57.
KEGG pathway hex02010
Class: Environmental Information Processing > Membrane transport
